Amino sugar and nucleotide sugar metabolism in Granulibacter bethesdensis (strain ATCC BAA-1260 / CGDNIH1)
Subsystem of Path2Models BMID000000140304, a genome-scale metabolic model of Granulibacter bethesdensis (strain ATCC BAA-1260 / CGDNIH1). It holds 28 reactions and 36 genes.
The model assigns no subsystems; reactions are grouped by the KEGG pathway of their KEGG reaction, so a group may be only a fragment of its pathway. Arrows are two-way because the pipeline did not curate directions.

1. GDP-mannose 4,6-hydro-lyase (GDP-4-dehydro-6-deoxy-D-mannose-forming), EC 4.2.1.47
   H2O + GDP-4-dehydro-6-deoxy-alpha-D-mannose(2-) <=> GDP-alpha-D-mannose  (intracellular)
   Genes: GbCGDNIH1_2354 or MetaCyc_GHON_2410_MONOMER

2. GTP:alpha-D-mannose-1-phosphate guanylyltransferase, EC 2.7.7.13
   H(+) + GTP + alpha-D-mannose 1-phosphate(2-) <=> diphosphate(3-) + GDP-alpha-D-mannose  (intracellular)
   Genes: GbCGDNIH1_0356 or GbCGDNIH1_2008 or MetaCyc_GHON_2057_MONOMER

3. GDP:D-mannose-1-phosphate guanylyltransferase, EC 2.7.7.22
   H(+) + GDP-alpha-D-mannose + phosphate <=> H(+) + GDP(2-) + alpha-D-mannose 1-phosphate(2-)  (intracellular)
   Genes: GbCGDNIH1_0356 or GbCGDNIH1_2008 or MetaCyc_GHON_364_MONOMER

4. D-mannose 6-phosphate 1,6-phosphomutase, EC 5.4.2.8
   alpha-D-mannose 1-phosphate(2-) <=> D-mannopyranose 6-phosphate(2-)  (intracellular)
   Genes: GbCGDNIH1_0590 or MetaCyc_GHON_603_MONOMER

5. Protein-N(pai)-phosphohistidine:sugar N(pai)-phosphotransferase, EC 2.7.1.69
   2 H(+) + D-mannopyranose 6-phosphate(2-) + Protein histidine <=> D-mannopyranose + Protein N(pi)-phospho-L-histidine  (intracellular)
   Genes: GbCGDNIH1_0396

6. ATP:D-mannose 6-phosphotransferase, EC 2.7.1.1, 2.7.1.7
   H(+) + D-mannopyranose 6-phosphate(2-) + ADP <=> D-mannopyranose + ATP  (intracellular)
   Genes: GbCGDNIH1_0396 or MetaCyc_GHON_221_MONOMER

7. D-mannose-6-phosphate aldose-ketose-isomerase, EC 5.3.1.8
   beta-D-fructofuranose 6-phosphate(2-) <=> D-mannopyranose 6-phosphate(2-)  (intracellular)
   Genes: GbCGDNIH1_0356 or MetaCyc_GHON_2490_MONOMER

8. UTP:alpha-D-glucose-1-phosphate uridylyltransferase, EC 2.7.7.9
   H(+) + diphosphate(3-) + UDP-D-glucose(2-) <=> H(+) + UTP (3-) + alpha-D-glucose 1-phosphate(2-)  (intracellular)
   Genes: GbCGDNIH1_0589 or MetaCyc_GHON_602_MONOMER

9. ATP:alpha-D-glucose-1-phosphate adenylyltransferase, EC 2.7.7.27
   H(+) + ATP + alpha-D-glucose 1-phosphate(2-) <=> diphosphate(3-) + ADP-D-glucose  (intracellular)
   Genes: GbCGDNIH1_2340 or MetaCyc_GHON_2390_MONOMER

10. UTP:N-acetyl-alpha-D-glucosamine-1-phosphate uridylyltransferase, EC 2.7.7.23
   H(+) + diphosphate(3-) + UDP-N-acetyl-alpha-D-glucosamine(2-) <=> H(+) + UTP (3-) + N-acetyl-alpha-D-glucosamine 1-phosphate(2-)  (intracellular)
   Genes: GbCGDNIH1_1239 or MetaCyc_GHON_1275_MONOMER

11. Acetyl-CoA:D-glucosamine-1-phosphate N-acetyltransferase, EC 2.3.1.157
   H(+) + CoA + N-acetyl-alpha-D-glucosamine 1-phosphate(2-) <=> acetyl-CoA(4-) + alpha-D-glucosamine 1-phosphate(1-)  (intracellular)
   Genes: GbCGDNIH1_1239 or MetaCyc_GHON_1275_MONOMER

12. D-Glucosamine 1-phosphate 1,6-phosphomutase, EC 5.4.2.10, 5.4.2.2
   alpha-D-glucosamine 1-phosphate(1-) <=> 2-ammonio-2-deoxy-D-glucopyranose 6-phosphate(1-)  (intracellular)
   Genes: GbCGDNIH1_1112 or MetaCyc_GHON_1142_MONOMER

13. L-glutamine:D-fructose-6-phosphate isomerase (deaminating), EC 2.6.1.16
   L-glutamine zwitterion + beta-D-fructofuranose 6-phosphate(2-) <=> 2-ammonio-2-deoxy-D-glucopyranose 6-phosphate(1-) + L-glutamate  (intracellular)
   Genes: GbCGDNIH1_1238 or MetaCyc_GHON_1274_MONOMER

14. D-glucosamine-6-phosphate aminohydrolase (ketol isomerizing), EC 3.5.99.6
   H2O + 2-ammonio-2-deoxy-D-glucopyranose 6-phosphate(1-) <=> NH4(+) + beta-D-fructofuranose 6-phosphate(2-)  (intracellular)
   Genes: GbCGDNIH1_1238

15. alpha-D-Glucose 6-phosphate ketol-isomerase, EC 5.3.1.9
   beta-D-fructofuranose 6-phosphate(2-) <=> alpha-D-glucose 6-phosphate(2-)  (intracellular)
   Genes: GbCGDNIH1_0855 or MetaCyc_GHON_877_MONOMER

16. ATP:alpha-D-glucose 6-phosphotransferase, EC 2.7.1.1, 2.7.1.2
   H(+) + alpha-D-glucose 6-phosphate(2-) + ADP <=> ATP + alpha-D-glucose  (intracellular)
   Genes: GbCGDNIH1_0980 or GbCGDNIH1_0537

17. Polyphosphate:D-glucose 6-phosphotransferase, EC 2.7.1.63
   an oligophosphate + alpha-D-glucose <=> an oligophosphate + alpha-D-glucose 6-phosphate(2-)  (intracellular)
   Genes: GbCGDNIH1_0537 or GbCGDNIH1_0980

18. alpha-D-Glucose 1-phosphate 1,6-phosphomutase, EC 5.4.2.10, 5.4.2.2, 5.4.2.5, 5.4.2.6, 5.4.2.8
   alpha-D-glucose 6-phosphate(2-) <=> alpha-D-glucose 1-phosphate(2-)  (intracellular)
   Genes: MetaCyc_GHON_603_MONOMER

19. UDP-glucose:alpha-D-galactose-1-phosphate uridylyltransferase, EC 2.7.7.12
   alpha-D-galactose 1-phosphate(2-) + UDP-D-glucose(2-) <=> alpha-D-glucose 1-phosphate(2-) + UDP-alpha-D-galactose  (intracellular)

20. UDP-glucose 4-epimerase, EC 5.1.3.2
   UDP-D-glucose(2-) <=> UDP-alpha-D-galactose  (intracellular)
   Genes: GbCGDNIH1_1626 or MetaCyc_GHON_1664_MONOMER

21. ATP:D-fructose 6-phosphotransferase, EC 2.7.1.1, 2.7.1.4
   H(+) + ADP + beta-D-fructofuranose 6-phosphate(2-) <=> beta-D-fructofuranose + ATP  (intracellular)
   Genes: GbCGDNIH1_0400

22. UDP-glucuronate 4-epimerase, EC 5.1.3.6
   UDP-alpha-D-galacturonate <=> UDP-alpha-D-glucuronate(3-)  (intracellular)
   Genes: GbCGDNIH1_0736

23. UDP-glucose:NAD+ 6-oxidoreductase, EC 1.1.1.22
   H2O + UDP-D-glucose(2-) + 2 NAD(+) <=> 3 H(+) + 2 NADH(2-) + UDP-alpha-D-glucuronate(3-)  (intracellular)
   Genes: GbCGDNIH1_2221 or MetaCyc_GHON_2271_MONOMER

24. UDP-N-acetylmuramate:NADP+ oxidoreductase, EC 1.1.1.158
   H(+) + NADH(2-) + UDP-N-acetyl-3-O-(1-carboxylatovinyl)-alpha-D-glucosamine <=> UDP-N-acetyl-alpha-D-muramate + NAD(+)  (intracellular)
   Genes: GbCGDNIH1_0427

25. UDP-N-acetylmuramate:NADP+ oxidoreductase, EC 1.1.1.158
   H(+) + UDP-N-acetyl-3-O-(1-carboxylatovinyl)-alpha-D-glucosamine + NADPH <=> NADP(+) + UDP-N-acetyl-alpha-D-muramate  (intracellular)
   Genes: GbCGDNIH1_0427 or MetaCyc_GHON_438_MONOMER

26. Phosphoenolpyruvate:UDP-N-acetyl-D-glucosamine 1-carboxyvinyl-transferase, EC 2.5.1.7
   UDP-N-acetyl-alpha-D-glucosamine(2-) + phosphoenolpyruvate <=> UDP-N-acetyl-3-O-(1-carboxylatovinyl)-alpha-D-glucosamine + phosphate  (intracellular)
   Genes: GbCGDNIH1_1036 or MetaCyc_GHON_1065_MONOMER

27. chitobiose N-acetylglucosaminohydrolase, EC 3.2.1.52
   N,N'-diacetylchitobiose + H2O <=> 2 N-acetyl-D-glucosamine  (intracellular)
   Genes: GbCGDNIH1_1258

28. N-acetylmuramate 6-phosphate hydro-lyase (N-acetyl-D-glucosamine 6-phosphate forming), EC 4.2.1.126
   (R)-lactate + N-acetyl-D-glucosamine 6-phosphate <=> N-acetyl-beta-muramate 6-phosphate + H2O  (intracellular)